One subsystem of filtered-Reactions.tbl (DriesClose/Validation-PaRMMoSaHN), a genome-scale metabolic model of an organism or community that the file does not name: 4 reactions and 1 gene.

reaction | equation | compartment | EC | gene rule | PMID
L-methionine methanethiol-lyase (deaminating;2-oxobutanoate-forming) | H2O + L-Methionine → NH3 + MTTL + 2-Oxobutyrate | cytosol | 4.4.1.11 | NOEMGP_01710 | -
Selenomethionine methanethiol-lyase (deaminating) | H2O + Selenomethionine ⇌ NH3 + 2-Oxobutyrate + Methaneselenol | cytosol | 4.4.1.11 | NOEMGP_01710 | -
L-methionine methanethiol-lyase | L-Methionine ⇌ MTTL + 2-Aminobut-2-enoate | cytosol | 4.4.1.11 | NOEMGP_01710 | -
2-Aminobut-2-enoate aminohydrolase (spontaneous) | H2O + 2-Aminobut-2-enoate → NH3 + 2-Oxobutyrate | cytosol | 4.4.1.2 | NOEMGP_01710 | -

Subsystem: dimethyl sulfide biosynthesis from methionine